Model Exported from COBRA Toolbox (emilpaulitz/PCM): transport
Organism: an organism or community that the file does not name
82 reactions and 7 genes.

1. t_CLT
   gamma-L-Glutamyl-L-cysteine [chloroplast] → gamma-L-Glutamyl-L-cysteine [cytosol]

2. glycolate transporter (t_GA)
   Glycolate [chloroplast] ⇌ Glycolate [cytosol] + photorespiration exchange constraint [chloroplast]

3. glycerate transporter (t_Gl)
   Glycerate [chloroplast] ⇌ D-glycerate [cytosol] + photorespiration exchange constraint [chloroplast]

4. t_MEX
   Maltose [chloroplast] → Maltose [cytosol]

5. t_PPT
   Orthophosphate [chloroplast] + Phosphoenolpyruvate [cytosol] ⇌ Orthophosphate [cytosol] + Phosphoenolpyruvate [chloroplast]

6. t_XPT_E4P
   Orthophosphate [chloroplast] + D-Erythrose 4-phosphate [cytosol] → Orthophosphate [cytosol] + Erythrose 4-phosphate [chloroplast]

7. t_XPT_R5P
   Orthophosphate [chloroplast] + D-Ribulose 5-phosphate [cytosol] → Orthophosphate [cytosol] + Ribulose 5-phosphate [chloroplast]

8. t_XPT_X5P
   Orthophosphate [chloroplast] + D-Xylulose 5-phosphate [cytosol] → Orthophosphate [cytosol] + Xylulose 5-phosphate [chloroplast]

9. t_pGlcT
   Glucose [chloroplast] → Glucose [cytosol]

10. AC diffusion (Tr_AC1)
   Acetate [cytosol] ⇌ Acetate [chloroplast]

11. Brittle1 protein transporter (Tr_BT11)
   Adenosine 5-monophosphate [chloroplast] → Adenosine 5-monophosphate [cytosol]

12. NAD transporter (Tr_NDT1)
   Adenosine 5-monophosphate [chloroplast] + Nicotinamide adenine dinucleotide [cytosol] ⇌ Nicotinamide adenine dinucleotide [chloroplast] + Adenosine 5-monophosphate [cytosol]

13. Brittle1 protein transporter (Tr_BT12)
   Adenosine 5-diphosphate [chloroplast] → Adenosine 5-diphosphate [cytosol]

14. t_NTT
   Adenosine 5-triphosphate [cytosol] + Adenosine 5-diphosphate [chloroplast] ⇌ Adenosine 5-triphosphate [chloroplast] + Adenosine 5-diphosphate [cytosol]

15. Brittle1 protein transporter (Tr_BT13)
   Adenosine 5-triphosphate [chloroplast] → Adenosine 5-triphosphate [cytosol]

16. Import Pi (Tr_Pi)
   3 Adenosine 5-triphosphate [cytosol] + 3 H2O, water [cytosol] → 3 Adenosine 5-diphosphate [cytosol] + Orthophosphate [chloroplast] + 2 Orthophosphate [cytosol] + 3 H+, proton [chloroplast]

17. NAD transporter (Tr_NDT2)
   Adenosine 5-diphosphate [chloroplast] + Nicotinamide adenine dinucleotide [cytosol] ⇌ Nicotinamide adenine dinucleotide [chloroplast] + Adenosine 5-diphosphate [cytosol]

18. transport, PC (Tr_H)
   H+, proton [cytosol] ⇌ H+, proton [chloroplast]

19. Tr_Pyr_H_hc
   H+, proton [cytosol] + Pyruvate [cytosol] ⇌ Pyruvate [chloroplast] + H+, proton [chloroplast]

20. Tr_Pyr_Mal_hc
   Pyruvate [chloroplast] + Malate [cytosol] ⇌ Malate [chloroplast] + Pyruvate [cytosol]

21. t_DiT1
   alpha-Ketoglutarate, 2-Oxoglutarate [cytosol] + Malate [chloroplast] → alpha-Ketoglutarate, 2-Oxoglutarate [chloroplast] + Malate [cytosol]

22. t_DiT2
   Glutamate [chloroplast] + Malate [cytosol] → Glutamate [cytosol] + Malate [chloroplast]

23. Glu importer (Tr_Glu2)
   Glutamate [cytosol] → Glutamate [chloroplast]

24. t_DiT1b
   Oxaloacetate [cytosol] + Malate [chloroplast] → Oxaloacetate [chloroplast] + Malate [cytosol]

25. Nucleotide transporter (Tr_NTT)
   Adenosine 5-triphosphate [cytosol] + Adenosine 5-diphosphate [chloroplast] + Orthophosphate [chloroplast] → Adenosine 5-triphosphate [chloroplast] + Adenosine 5-diphosphate [cytosol] + Orthophosphate [cytosol]

26. transport, CAs (Tr_Cas_h)
   N-Carbamoyl-L-aspartate [chloroplast] ⇌ N-Carbamoyl-L-aspartate [cytosol]

27. transport, CMP (Tr_CMPh)
   Cytidine 5-monophosphate [chloroplast] ⇌ Cytidine 5-monophosphate [cytosol]

28. CO2 diffusion (Tr_CO2h)
   CO2, carbon dioxide [cytosol] ⇌ CO2, carbon dioxide [chloroplast]

29. transport, Coenzyme-A (Tr_CoA_c1)
   Coenzyme A [cytosol] ⇌ Coenzyme A [chloroplast]

30. transport, CTP (Tr_CTPh)
   Cytidine triphosphate [cytosol] ⇌ Cytidine triphosphate [chloroplast]

31. Fum exporter (Tr_Fum)
   Fumarate [chloroplast] → Fumarate [cytosol]

32. transport, GDP (Tr_GDP)
   Guanosine diphosphate [cytosol] ⇌ Guanosine diphosphate [chloroplast]

33. G6P exporter (Tr_GPT1)
   Orthophosphate [chloroplast] + beta-D-glucose 6-phosphate [cytosol] → Orthophosphate [cytosol] + beta-D-glucose 6-phosphate [chloroplast]

34. transport, GTP (Tr_GTP)
   Guanosine triphosphate [cytosol] ⇌ Guanosine triphosphate [chloroplast]

35. H2O diffusion (Tr_H2Oh)
   H2O, water [cytosol] ⇌ H2O, water [chloroplast]

36. H2S diffusion (Tr_H2S1)
   Hydrosulfide [cytosol] ⇌ Hydrosulfide [chloroplast]

37. H-Cys exporter (Tr_HCys)
   Homocysteine [chloroplast] → Homocysteine [cytosol]

38. transport, MOB (Tr_MOB_c1)
   3-Methyl-2-oxobutanoate [chloroplast] ⇌ 3-Methyl-2-oxobutanoate [cytosol]

39. transport, NAR (Tr_NAR)
   Nicotinic acid ribonucleotide [chloroplast] ⇌ Nicotinic acid ribonucleotide [cytosol]

40. NAD transporter (Tr_NDT3)
   Nicotinamide adenine dinucleotide [cytosol] ⇌ Nicotinamide adenine dinucleotide [chloroplast]

41. NO2 transporter (Tr_NO2)
   Nitrite [cytosol] → Nitrite [chloroplast]

42. O2 diffusion (Tr_O2h)
   O2, oxygen [cytosol] ⇌ O2, oxygen [chloroplast]

43. Phe exporter (Tr_Phe2)
   Phenylalanine [chloroplast] → Phenylalanine [cytosol]

44. Polyol transporter 5 (Tr_PLT5)
   D-Ribose [cytosol] → D-Ribose [chloroplast]

45. PRPP exporter (Tr_PRPP)
   5-Phosphoribosyl 1-pyrophosphate [chloroplast] → 5-Phosphoribosyl 1-pyrophosphate [cytosol]

46. Ser exporter (Tr_Ser2)
   Serine [chloroplast] → Serine [cytosol]

47. SO4 diffusion (Tr_SO4)
   Sulfate [cytosol] ⇌ Sulfate [chloroplast]

48. TP/Pi translocator (Tr_TPT2)
   Orthophosphate [cytosol] + Glyceraldehyde 3-phosphate [chloroplast] ⇌ Orthophosphate [chloroplast] + Glyceraldehyde 3-phosphate [cytosol]

49. TP/Pi translocator (Tr_TPT3)
   Orthophosphate [cytosol] + Dihydroxyacetone phosphate [chloroplast] ⇌ Orthophosphate [chloroplast] + Dihydroxyacetone phosphate [cytosol]

50. transport, Uracil (Tr_Ura)
   H+, proton [cytosol] + Uracil [cytosol] → H+, proton [chloroplast] + Uracil [chloroplast]

51. transport, dAD (Tr_DHL_h)
   (R)-N6-dihydrolipoyl-L-lysyl-(protein) [cytosol] ⇌ (R)-N6-dihydrolipoyl-L-lysyl-(protein) [chloroplast]

52. transport, SA (Tr_SA)
   Shikimate [chloroplast] ⇌ Shikimate [cytosol]

53. Lys exporter (Tr_Lys2)
   Lysine [chloroplast] → Lysine [cytosol]

54. ABC Acyl Transporter D family member 2, chloroplastic (ABCAT_h1)
   [FA0705] CoA 16:0 [Palmitoyl-CoA] [outerChloroplastEnvelopeMembrane] → [FA0705] CoA 16:0 [Palmitoyl-CoA] [cytosol]

55. ABC Acyl Transporter D family member 2, chloroplastic (ABCAT_h2)
   [FA0705] CoA 18:0 [Stearoyl-CoA] [outerChloroplastEnvelopeMembrane] → [FA0705] CoA 18:0 [Stearoyl-CoA] [cytosol]

56. ABC Acyl Transporter D family member 2, chloroplastic (ABCAT_h3)
   [FA0705] CoA 18:1(9Z) [Oleoyl-CoA] [outerChloroplastEnvelopeMembrane] → [FA0705] CoA 18:1(9Z) [Oleoyl-CoA] [cytosol]

57. protein FATTY ACID EXPORT 1, chloroplastic (FAX1_h1)
   [FA0101] FA 16:0 [chloroplast] → [FA0101] FA 16:0 [outerChloroplastEnvelopeMembrane]

58. protein FATTY ACID EXPORT 1, chloroplastic (FAX1_h2)
   [FA0101] FA 18:0 [chloroplast] → [FA0101] FA 18:0 [outerChloroplastEnvelopeMembrane]

59. Protein FATTY ACID EXPORT 1, chloroplastic (FAX1_h3)
   [FA0101] FA 18:1(9Z) [chloroplast] → [FA0101] FA 18:1(9Z) [outerChloroplastEnvelopeMembrane]

60. transport, PC (Tr_GLE1)
   [GP0101] PC(16:0/18:2(9Z,12Z)) [cytosol] ⇌ [GP0101] PC(16:0/18:2(9Z,12Z)) [outerChloroplastEnvelopeMembrane]

61. transport, PC (Tr_GLE2)
   [GP0101] PC(18:1(9Z)_18:2(9Z,12Z)) [cytosol] ⇌ [GP0101] PC(18:1(9Z)_18:2(9Z,12Z)) [outerChloroplastEnvelopeMembrane]

62. transport, PC (Tr_GLE3)
   [GP0101] PC(18:2(9Z,12Z)/18:2(9Z,12Z)) [cytosol] ⇌ [GP0101] PC(18:2(9Z,12Z)/18:2(9Z,12Z)) [outerChloroplastEnvelopeMembrane]

63. transport, PA (Tr_TGD_1)
   [GP1001] PA(16:0/18:2(9Z,12Z)), eukaryotic [outerChloroplastEnvelopeMembrane] → [GP1001] PA(16:0/18:2(9Z,12Z)), eukaryotic [chloroplastMembrane]
   Genes: At1g19800 and At1g27695 and (lcl_CM022223.1_prot_KAF7060692.1_4482 or lcl_CM022224.1_prot_KAF7067407.1_4676 or lcl_CM022225.1_prot_KAF7074426.1_4859) and At3g06960 and At3g20320

64. transport, PA (Tr_TGD_3)
   [GP1001] PA(18:1(9Z)_18:2(9Z,12Z)) [outerChloroplastEnvelopeMembrane] → [GP1001] PA(18:1(9Z)_18:2(9Z,12Z)) [chloroplastMembrane]
   Genes: At1g19800 and At1g27695 and (lcl_CM022223.1_prot_KAF7060692.1_4482 or lcl_CM022224.1_prot_KAF7067407.1_4676 or lcl_CM022225.1_prot_KAF7074426.1_4859) and At3g06960 and At3g20320

65. transport, PA (Tr_TGD_2)
   [GP1001] PA(18:2(9Z,12Z)/18:2(9Z,12Z)) [outerChloroplastEnvelopeMembrane] → [GP1001] PA(18:2(9Z,12Z)/18:2(9Z,12Z)) [chloroplastMembrane]
   Genes: At1g19800 and At1g27695 and (lcl_CM022223.1_prot_KAF7060692.1_4482 or lcl_CM022224.1_prot_KAF7067407.1_4676 or lcl_CM022225.1_prot_KAF7074426.1_4859) and At3g06960 and At3g20320

66. fatty acid binding proteins (ABCAT_h4)
   [FA0705] CoA 18:2(9Z,12Z) [Linoleoyl-CoA] [chloroplastMembrane] → [FA0705] CoA 18:2(9Z,12Z) [Linoleoyl-CoA] [cytosol]

67. fatty acid binding proteins (ABCAT_h5)
   [FA0705] CoA 18:3(9Z,12Z,15Z) [Linolenoyl-CoA] [chloroplastMembrane] → [FA0705] CoA 18:3(9Z,12Z,15Z) [Linolenoyl-CoA] [cytosol]

68. transport, beta-GG (Tr_beta-GG_c)
   3-beta-D-Galactosyl-sn-glycerol [chloroplast] ⇌ 3-beta-D-Galactosyl-sn-glycerol [cytosol]

69. transport, OPDA (Tr_OPDA_c1)
   [FA0201] FA 18:4;O [(15Z)-12-Oxophyto-10,15-dienoate] [chloroplastMembrane] ⇌ [FA0201] FA 18:4;O [(15Z)-12-Oxophyto-10,15-dienoate] [cytosol]

70. transport, tRNA (Tr_tRNA)
   tRNA(Glu) [cytosol] ⇌ tRNA(Glu) [chloroplast]

71. adomet / adohcy exchange (Tr_aMet_ahCys)
   S-Adenosylmethionine [chloroplast] + Adenosylhomocysteine [cytosol] ⇌ Adenosylhomocysteine [chloroplast] + S-Adenosylmethionine [cytosol]
   Note: see doi.org/10.1104/pp.106.086975 , doi.org/10.3389/fpls.2021.643403

72. Ammonia transporter (Tr_nh4)
   Ammonia [cytosol] → Ammonia [chloroplast]

73. Xanthoxin transporter, precursor for ABA production (Tr_xanth)
   Xanthoxin [chloroplast] → Xanthoxin [cytosol]

74. p-ABA transporter, precursor for THF production (Tr_pABA)
   4-Aminobenzoate; p-ABA [chloroplast] → 4-Aminobenzoate; p-ABA [cytosol] + THF biosynthesis ex-/import constraint [chloroplast]

75. Tr_THF
   5,6,7,8-Tetrahydrofolate [cytosol] + THF biosynthesis ex-/import constraint [chloroplast] ⇌ 5,6,7,8-Tetrahydrofolate [chloroplast]

76. trans-zeatin riboside transporter, precursor for zeatin/cytokininin production (Tr_tZrib)
   trans-Zeatin riboside [chloroplast] → trans-Zeatin riboside [cytosol]

77. riboflavin transporter (Tr_riboflav)
   Riboflavin [chloroplast] → Riboflavin [cytosol]
   Note: Riboflavin produced in chloroplasts and metabolized in plastid, cytosol, mitochondrion according to Sandoval et al 2008 ( 10.1074/jbc.M803416200 )

78. 2-Oxoglutaramate transporter (Tr_oxgl)
   2-Oxoglutaramate [cytosol] → 2-Oxoglutaramate [chloroplast]

79. 2-Oxosuccinamate transporter (Tr_oxsuc)
   2-Oxosuccinamate [cytosol] → 2-Oxosuccinamate [chloroplast]

80. t TPT DAP (tPT_DAP)
   Orthophosphate [cytosol] + Dihydroxyacetone phosphate [chloroplast] + 3-Phosphoglycerate [cytosol] → Orthophosphate [chloroplast] + Dihydroxyacetone phosphate [cytosol] + 3-Phosphoglycerate [chloroplast]

81. TP/Pi translocator (Tr_TPT1)
   Orthophosphate [cytosol] + 3-Phosphoglycerate [chloroplast] ⇌ Orthophosphate [chloroplast] + 3-Phosphoglycerate [cytosol]

82. t TPT G3P (tPT_G3P)
   Orthophosphate [cytosol] + Glyceraldehyde 3-phosphate [chloroplast] + 3-Phosphoglycerate [cytosol] → Orthophosphate [chloroplast] + Glyceraldehyde 3-phosphate [cytosol] + 3-Phosphoglycerate [chloroplast]